Porphyrin and chlorophyll metabolism in Streptococcus pyogenes STAB901
Subsystem of 1440772.3 (emmamglass/PATHGENN), a genome-scale metabolic model of Streptococcus pyogenes STAB901. It holds 5 reactions and 9 genes.
The model file names no subsystems; reactions are grouped by the subsystem or pathway that their identifiers have in BiGG, VMH, KEGG or MetaCyc, so a group may be only a fragment of its pathway.
Identifiers like mru:mru_1638 are KEGG genes, often of other species, which seem to stand in for this genome's matching genes.

reaction | equation | compartment | EC | gene rule | PMID
adenosylcobyric acid synthase (glutamine-hydrolysing) | 4 ATP + 4 L-Glutamine + Adenosyl cobyrinate diamide + 4 H2O <=> Adenosylcobyric acid + 4 ADP + 4 L-Glutamate + 4 Phosphate + 4 H+ | cytosol | 6.3.5.10 | mru:mru_1638 | -
S-Adenosyl-L-Methionine:Cobalt-Precorrin-5B (C1)-Methyltransferase | Cobalt-precorrin 5B + S-Adenosyl-L-methionine <=> Cobalt-precorrin 6 + S-Adenosyl-homocysteine + H+ | cytosol | 2.1.1.195 | fpa:FPR_29210 or fpra:CG447_11805 or pth:PTH_0951 or fpr:FP2_02770 | -
Anaerobic Cobalt Chelatase | Co2+ + Sirohydrochlorin <=> Cobalt-precorrin 2 + 2 H+ | cytosol | 4.99.1.3 | kal:KALB_1452 | -
CobT | Dimethylbenzimidazole + Nicotinate ribonucleotide <=> alpha-Ribazole 5'-phosphate + H+ + Niacin | cytosol | 2.4.2.21 | bpsa:BBU_1201 or bpl:BURPS1106A_1037 | -
Coproporphyrinogen-Iii:S-Adenosyl-L-Methionine Oxidoreductase(Decarboxylating) | CoproporphyrinogenIII + 2 S-Adenosyl-L-methionine <=> ProtoporphyrinogenIX + 2 5'-Deoxyadenosine + 2 CO2 + 2 L-Methionine | cytosol | 1.3.98.3, 1.3.99.22 | bwh:A9C19_05950 | -